One subsystem of AGORA2 Staphylococcus aureus M0529, a genome-scale metabolic model of Staphylococcus aureus M0529, version 2.01: 6 reactions and 6 genes.

reaction | equation | compartment | EC | gene rule | PMID
D-Fructose 1-Phosphate D-Glyceraldehyde-3-Phosphate-Lyase | D-Fructose 1-phosphate <=> Dihydroxyacetone phosphate + D-Glyceraldehyde | cytosol | 4.1.2.13 | U5E_RS04800 | -
Hexokinase (D-Mannose:ATP) | ATP + D-Mannose => ADP + H+ + D-Mannose 6-phosphate | cytosol | 2.7.1.1, 2.7.1.7 | - | -
Mannose-6-Phosphate Isomerase | D-Mannose 6-phosphate <=> D-Fructose 6-phosphate | cytosol | 5.3.1.8 | U5E_RS07330 or U5E_RS04890 | -
mannitol-1-phosphate 5-dehydrogenase | D-Mannitol 1-phosphate + NAD+ <=> D-Fructose 6-phosphate + H+ + NADH | cytosol | 1.1.1.17 | U5E_RS04945 | -
Phosphomannomutase | D-Mannose 1-phosphate <=> D-Mannose 6-phosphate | cytosol | 5.4.2.8 | U5E_RS06585 | -
Hexokinase (D-Fructose:ATP) | ATP + D-Fructose => ADP + D-Fructose 6-phosphate + H+ | cytosol | 2.7.1.1, 2.7.1.4 | U5E_RS04355 | -

Subsystem: Fructose and mannose metabolism